One subsystem of Path2Models BMID000000140716, a genome-scale metabolic model of Synechocystis sp. PCC 6803 substr. PCC-N: 27 reactions and 46 genes.
The model assigns no subsystems; reactions are grouped by the KEGG pathway of their KEGG reaction, so a group may be only a fragment of its pathway. Arrows are two-way because the pipeline did not curate directions.

1. isocitrate hydro-lyase (cis-aconitate-forming), EC 4.2.1.3
   H2O + cis-aconitate(3-) <-> isocitrate(3-)  (intracellular)
   Genes: SYNPCCN_2983
   KEGG R01900

2. citrate hydro-lyase (cis-aconitate-forming), EC 4.2.1.3, 4.2.1.4
   H2O + cis-aconitate(3-) <-> citrate  (intracellular)
   Genes: SYNPCCN_2983 or MetaCyc_GJOT_3039_MONOMER
   KEGG R01325

3. acetyl-CoA:oxaloacetate C-acetyltransferase (thioester-hydrolysing), EC 2.3.3.1, 2.3.3.3, 4.1.3.7
   H2O + acetyl-CoA(4-) + oxaloacetate <-> H(+) + CoA + citrate  (intracellular)
   Genes: SYNPCCN_2296 or MetaCyc_GJOT_2338_MONOMER
   KEGG R00351

4. Acetyl-CoA:acetyl-CoA C-acetyltransferase, EC 2.3.1.16, 2.3.1.9
   CoA + acetoacetyl-CoA(4-) <-> 2 acetyl-CoA(4-)  (intracellular)
   Genes: SYNPCCN_1305
   KEGG R00238

5. acetyl-CoA:glyoxylate C-acetyltransferase (thioester-hydrolysing, carboxymethyl-forming), EC 2.3.3.9, 4.1.3.2
   H2O + acetyl-CoA(4-) + glyoxylate <-> H(+) + CoA + (S)-malate  (intracellular)
   KEGG R00472

6. (S)-malate:NAD+ oxidoreductase, EC 1.1.1.299, 1.1.1.37, 1.1.1.38
   H(+) + NADH(2-) + oxaloacetate <-> NAD(+) + (S)-malate  (intracellular)
   Genes: SYNPCCN_2505 or MetaCyc_GJOT_2551_MONOMER
   KEGG R00342

7. glycine synthase, EC 1.4.4.2, 1.8.1.4, 2.1.2.10
   glycine + (6S)-5,6,7,8-tetrahydrofolate + NAD(+) <-> NADH(2-) + CO(2) + NH4(+) + (6R)-5,10-methylenetetrahydrofolate  (intracellular)
   Genes: SYNPCCN_1025 or SYNPCCN_2093 or MetaCyc_GJOT_1971_MONOMER
   KEGG R01221

8. Oxalate carboxy-lyase, EC 4.1.1.2
   H(+) + oxalate(2-) <-> CO(2) + formate  (intracellular)
   Genes: SYNPCCN_0975
   KEGG R00522

9. N-Formyl-L-aspartate amidohydrolase, EC 3.5.1.15, 3.5.1.8
   H2O + N-formyl-L-aspartate(2-) <-> formate + L-aspartate(1-)  (intracellular)
   Genes: SYNPCCN_0662
   KEGG R00526

10. N-Formyl-L-kynurenine amidohydrolase, EC 3.5.1.9
   H(+) + L-kynurenine zwitterion + formate <-> N-formyl-L-kynurenine zwitterion + H2O  (intracellular)
   Genes: SYNPCCN_1481
   KEGG R01959

11. 10-Formyltetrahydrofolate amidohydrolase, EC 3.5.1.10
   H2O + 10-formyltetrahydrofolate(2-) <-> H(+) + formate + (6S)-5,6,7,8-tetrahydrofolate  (intracellular)
   Genes: SYNPCCN_2304 or MetaCyc_GJOT_2346_MONOMER
   KEGG R00944

12. 5,10-Methylenetetrahydrofolate:glycine hydroxymethyltransferase, EC 2.1.2.1
   (6R)-5,10-methylenetetrahydrofolate + H2O + glycine <-> L-serine + (6S)-5,6,7,8-tetrahydrofolate  (intracellular)
   Genes: SYNPCCN_0549 or SYNPCCN_2093 or MetaCyc_GJOT_555_MONOMER
   KEGG R00945

13. L-Serine:glyoxylate aminotransferase, EC 2.6.1.45
   L-serine + glyoxylate <-> glycine + 3-hydroxypyruvate  (intracellular)
   Genes: SYNPCCN_0549 or MetaCyc_GJOT_1823_MONOMER
   KEGG R00588

14. Glycine:2-oxoglutarate aminotransferase, EC 2.6.1.4, 2.6.1.44
   2-oxoglutarate + glycine <-> glyoxylate + L-glutamate  (intracellular)
   KEGG R00372

15. L-Glutamate:ammonia ligase (ADP-forming), EC 6.3.1.2
   H(+) + L-glutamine zwitterion + ADP + phosphate <-> NH4(+) + ATP + L-glutamate  (intracellular)
   Genes: SYNPCCN_0479 or SYNPCCN_1937 or SYNPCCN_1390 or MetaCyc_GJOT_485_MONOMER or MetaCyc_GJOT_1965_MONOMER
   KEGG R00253

16. L-glutamate:ferredoxin oxidoreductase (transaminating), EC 1.4.7.1
   2 H(+) + 2 reduced ferredoxin + 2-oxoglutarate + L-glutamine zwitterion <-> 2 oxidized ferredoxin + 2 L-glutamate  (intracellular)
   Genes: SYNPCCN_0442 or SYNPCCN_2987 or MetaCyc_GJOT_448_MONOMER or MetaCyc_GJOT_3043_MONOMER
   KEGG R00021

17. 4-hydroxy-2-oxoglutarate glyoxylate-lyase (pyruvate-forming), EC 4.1.1.3, 4.1.2.14, 4.1.3.16
   pyruvate + glyoxylate <-> 4-hydroxy-2-oxoglutarate(2-)  (intracellular)
   Genes: SYNPCCN_2668
   KEGG R00470

18. Glycolate:oxygen 2-oxidoreductase, EC 1.1.3.-, 1.1.3.15
   hydrogen peroxide + glyoxylate <-> glycolate + dioxygen  (intracellular)
   Genes: SYNPCCN_0281 or SYNPCCN_0570
   KEGG R00475

19. 2-Phosphoglycolate phosphohydrolase, EC 3.1.3.18
   H2O + 2-phosphonatoglycolate(3-) <-> glycolate + phosphate  (intracellular)
   Genes: SYNPCCN_0484 or SYNPCCN_0990 or SYNPCCN_3107 or MetaCyc_GJOT_1002_MONOMER
   KEGG R01334

20. glycolate:NADP+ oxidoreductase, EC 1.1.1.26, 1.1.1.79
   H(+) + NADPH + glyoxylate <-> glycolate + NADP(+)  (intracellular)
   Genes: SYNPCCN_0281 or SYNPCCN_0570
   KEGG R00465

21. Glycolate:NAD+ oxidoreductase, EC 1.1.1.26, 1.1.1.29, 1.1.1.79
   H(+) + NADH(2-) + glyoxylate <-> glycolate + NAD(+)  (intracellular)
   Genes: SYNPCCN_0281 or SYNPCCN_0570
   KEGG R00717

22. glycolate:acceptor 2-oxidoreductase, EC 1.1.99.14
   AH2 + glyoxylate <-> glycolate + an oxidized electron acceptor  (intracellular)
   Genes: SYNPCCN_0281 or SYNPCCN_0570 or MetaCyc_GJOT_284_MONOMER or MetaCyc_GJOT_576_MONOMER or MetaCyc_GJOT_2332_MONOMER
   KEGG R00476

23. D-Glycerate:NAD+ 2-oxidoreductase, EC 1.1.1.26, 1.1.1.29, 1.1.1.79, 1.1.1.81
   H(+) + NADH(2-) + 3-hydroxypyruvate <-> D-glycerate + NAD(+)  (intracellular)
   Genes: MetaCyc_GJOT_1318_MONOMER
   KEGG R01388

24. ATP:(R)-glycerate 3-phosphotransferase, EC 2.7.1.31
   H(+) + 3-phospho-D-glycerate + ADP <-> D-glycerate + ATP  (intracellular)
   Genes: SYNPCCN_0873 or MetaCyc_GJOT_883_MONOMER
   KEGG R01514

25. D-Ribulose 1,5-bisphosphate oxygenase, EC 4.1.1.-, 4.1.1.39
   2 H(+) + 3-phospho-D-glycerate + 2-phosphonatoglycolate(3-) <-> D-ribulose 1,5-bisphosphate(4-) + dioxygen  (intracellular)
   Genes: SYNPCCN_2223 or SYNPCCN_2225 or SYNPCCN_0614 or MetaCyc_GJOT_2265_MONOMER
   KEGG R03140

26. hydrogen-peroxide:hydrogen-peroxide oxidoreductase, EC 1.11.1.21, 1.11.1.6
   2 H2O + dioxygen <-> 2 hydrogen peroxide  (intracellular)
   Genes: MetaCyc_GJOT_1415_MONOMER
   KEGG R00009

27. (3R)-3-Hydroxybutanoyl-CoA hydro-lyase, EC 1.1.1.36, 4.2.1.55
   H2O + crotonoyl-CoA(4-) <-> (R)-3-hydroxybutanoyl-CoA(4-)  (intracellular)
   Genes: MetaCyc_GJOT_971_MONOMER
   KEGG R03027

Genes: SYNPCCN_2983, MetaCyc_GJOT_3039_MONOMER, SYNPCCN_2296, MetaCyc_GJOT_2338_MONOMER, SYNPCCN_2505, MetaCyc_GJOT_2551_MONOMER, SYNPCCN_1305, SYNPCCN_0479, SYNPCCN_1937, SYNPCCN_1390, MetaCyc_GJOT_485_MONOMER, MetaCyc_GJOT_1965_MONOMER, SYNPCCN_0873, MetaCyc_GJOT_883_MONOMER, SYNPCCN_0549, SYNPCCN_2093, MetaCyc_GJOT_555_MONOMER, SYNPCCN_0662, SYNPCCN_1481, SYNPCCN_2668, SYNPCCN_2304, MetaCyc_GJOT_2346_MONOMER, SYNPCCN_0281, SYNPCCN_0570, SYNPCCN_0975, SYNPCCN_2223, SYNPCCN_2225, SYNPCCN_0614, MetaCyc_GJOT_2265_MONOMER, SYNPCCN_0484, SYNPCCN_0990, SYNPCCN_3107, MetaCyc_GJOT_1002_MONOMER, SYNPCCN_1025, MetaCyc_GJOT_1971_MONOMER, SYNPCCN_0442, SYNPCCN_2987, MetaCyc_GJOT_448_MONOMER, MetaCyc_GJOT_3043_MONOMER, MetaCyc_GJOT_1823_MONOMER, MetaCyc_GJOT_284_MONOMER, MetaCyc_GJOT_576_MONOMER, MetaCyc_GJOT_2332_MONOMER, MetaCyc_GJOT_1318_MONOMER, MetaCyc_GJOT_971_MONOMER, MetaCyc_GJOT_1415_MONOMER

Subsystem: Glyoxylate and dicarboxylate metabolism